Reactions with no subsystem in an organism or community that the file does not name (part 6 of 6)
Subsystem of model_updatedBiggDatabase (BioSystemsUM/bit-analysis), a genome-scale metabolic model of an organism or community that the file does not name. It holds 842 reactions and 465 genes.

677. udpgal c→udpgalfur c (UDPGALM__cytop), EC 5.4.99.9
   udpgal c UDPgalactose → udpgalfur c UDP-D-galacto-1,4-furanose  (cytosol)
   Genes: NP_218326

678. dad 5 c+h2o c→5drib c+ade c (5DOAN__cytop)
   h2o c H2O H2O + dad 5 c 5'-Deoxyadenosine → 5drib c 5'-deoxyribose + ade c Adenine  (cytosol)
   Genes: NP_214605

679. clpn140 p+h2o p→h p+pa140 p+pg140 p (CLPNH140pp__cytop)
   clpn140 p Cardiolipin (tetratetradecanoyl, n-C14:0) + h2o p H2O H2O → pa140 p 1,2-ditetradecanoyl-sn-glycerol 3-phosphate + pg140 p Phosphatidylglycerol (ditetradecanoyl, n-C14:0) + h p H+  (periplasm)

680. 4.0fe2 p+4.0h p+o2 p→4.0fe3 p+2.0h2o p (FEROpp__cytop), EC 1.16.3.1
   o2 p O2 O2 + 4 fe2 p Fe2+ mitochondria + 4 h p H+ → 4 fe3 p Iron (Fe3+) + 2 h2o p H2O H2O  (periplasm)
   Genes: NP_215361

681. 4.0cu p+4.0h p+o2 p→4.0cu2 p+2.0h2o p (CU1Opp__cytop)
   o2 p O2 O2 + 4 h p H+ + 4 cu p Cu+ → 4 cu2 p Copper + 2 h2o p H2O H2O  (periplasm)
   Genes: NP_215361

682. 14.0pa140 p+76.0pa160 p+4.0pa161 p+2.0pa180 p+3.0pa181 p⇌2.0pa2 ST p (pa2_ST__cytop)
   2 pa180 p 1,2-dioctadecanoyl-sn-glycerol 3-phosphate + 14 pa140 p 1,2-ditetradecanoyl-sn-glycerol 3-phosphate + 4 pa161 p 1,2-dihexadec-9-enoyl-sn-glycerol 3-phosphate + 3 pa181 p 1,2-dioctadec-11-enoyl-sn-glycerol 3-phosphate + 76 pa160 p 1,2-dihexadecanoyl-sn-glycerol 3-phosphate ⇌ 2 pa2_ST_p_Membrane phosphatidate mixture  (periplasm)

683. 14.0pg140 p+76.0pg160 p+4.0pg161 p+2.0pg180 p+3.0pg181 p⇌2.0pg2 ST p (pg2_ST__cytop)
   4 pg161 p Phosphatidylglycerol (dihexadec-9-enoyl, n-C16:1) + 76 pg160 p Phosphatidylglycerol (dihexadecanoyl, n-C16:0) + 3 pg181 p Phosphatidylglycerol (dioctadec-11-enoyl, n-C18:1) + 14 pg140 p Phosphatidylglycerol (ditetradecanoyl, n-C14:0) + 2 pg180 p Phosphatidylglycerol (dioctadecanoyl, n-C18:0) ⇌ 2 pg2_ST_p_Membrane phosphatidylglycerol mixture  (periplasm)

684. thr L c→acald c+gly c (THRA__cytop), EC 4.1.2.5, 4.1.2.48
   thr L c L-Threonine → acald c Acetaldehyde + gly c Glycine  (cytosol)
   Genes: YP_177787 or NP_214584

685. acmum6p c+h2o c→acgam6p c+lac D c (ACM6PH__cytop), EC 4.2.1.126
   h2o c H2O H2O + acmum6p c N-acetylmuramate 6-phosphate → lac D c D-Lactate + acgam6p c N-Acetyl-D-glucosamine 6-phosphate  (cytosol)

686. acgam6p c+h2o c→ac c+gam6p c (AGDC__cytop), EC 3.5.1.25
   h2o c H2O H2O + acgam6p c N-Acetyl-D-glucosamine 6-phosphate → ac c Acetate + gam6p c D-Glucosamine 6-phosphate  (cytosol)
   Genes: NP_217849

687. acorn c+h2o c→ac c+orn L c (ACODA_1__cytop), EC 3.5.1.14, 3.5.1.16
   acorn c N2-Acetyl-L-ornithine + h2o c H2O H2O → ac c Acetate + orn__L_c_L Ornithine C5H13N2O2  (cytosol)
   Genes: YP_177796

688. h2o p+lcts p→gal p+glc D p (LACZpp__cytop), EC 3.2.1.108, 3.2.1.23
   lcts p Lactose C12H22O11 + h2o p H2O H2O → gal p D-Galactose + glc D p D-Glucose  (periplasm)
   Genes: NP_214700

689. h2o p+murein4p4p p→ala D p+murein4p3p p (MLDCP1Bpp__cytop), EC 3.4.17.13
   h2o p H2O H2O + murein4p4p p Two linked disacharide tetrapeptide murein units (uncrosslinked, middle of chain) → ala D p D-Alanine + murein4p3p p Two linked disacharide tetrapeptide and tripeptide murein units (uncrosslinked, middle of chain)  (periplasm)

690. h2o p+murein4p3p p→ala D p+murein3p3p p (MLDCP2Bpp__cytop), EC 3.4.17.13
   murein4p3p p Two linked disacharide tetrapeptide and tripeptide murein units (uncrosslinked, middle of chain) + h2o p H2O H2O → ala D p D-Alanine + murein3p3p p Two linked disacharide tripeptide murein units (uncrosslinked, middle of chain)  (periplasm)

691. h2o c+pap c→amp c+pi c (BPNT__cytop), EC 3.1.3.97, 3.1.3.7
   pap c Adenosine 3',5'-bisphosphate + h2o c H2O H2O → amp c AMP C10H12N5O7P + pi c Phosphate  (cytosol)

692. gtp c+h2o c→gmp c+h c+ppi c (NTPP2__cytop), EC 3.6.1.8, 3.6.1.9
   h2o c H2O H2O + gtp c GTP C10H12N5O14P3 → h c H+ + gmp c GMP C10H12N5O8P + ppi c Diphosphate  (cytosol)
   Genes: NP_215676

693. prfp c⇌prlp c (PRMICI__cytop), EC 5.3.1.16
   prfp c 1-(5-Phosphoribosyl)-5-[(5-phosphoribosylamino)methylideneamino]imidazole-4-carboxamide ⇌ prlp c 5-[(5-phospho-1-deoxyribulos-1-ylamino)methylideneamino]-1-(5-phosphoribosyl)imidazole-4-carboxamide  (cytosol)
   Genes: NP_216119 or NP_216121

694. h2o c+urcan c⇌4izp c (URCN__cytop), EC 4.2.1.49
   urcan c Urocanate C6H5N2O2 + h2o c H2O H2O → 4izp c 4-Imidazolone-5-propanoate  (cytosol) Closed in the default model.

695. dcacoa c+h2o c→coa c+dca c+h c (FACOAE100__cytop), EC 3.1.2.2
   dcacoa c Decanoyl-CoA (n-C10:0CoA) + h2o c H2O H2O → h c H+ + dca c Decanoate (n-C10:0) + coa c Coenzyme A  (cytosol)
   Genes: NP_216134 or NP_217121

696. adp c+ib p c→atp c+2mpa c (ACKVAL__cytop)
   adp c ADP C10H12N5O10P2 + ib p c Isobutyryl phosphate → 2mpa c 2 methylpropanoic acid + atp c ATP C10H12N5O13P3  (cytosol)
   Genes: NP_214923

697. adp c+grxrd c→dadp c+grxox c+h2o c (RNDR1b__cytop)
   adp c ADP C10H12N5O10P2 + grxrd c Glutaredoxin (reduced) → grxox c Glutaredoxin (oxidized) + dadp c DADP C10H12N5O9P2 + h2o c H2O H2O  (cytosol)

698. gtp c+h2o c→cpmp c+ppi c (CPMPS__cytop), EC 4.1.99.18
   h2o c H2O H2O + gtp c GTP C10H12N5O14P3 → ppi c Diphosphate + cpmp c Cyclic pyranopterin monophosphate  (cytosol)
   Genes: NP_215379 and NP_217841 and NP_215384 and YP_177925 and YP_177927

699. h2o c+progly c→gly c+pro L c (AMPTASEPG__cytop)
   progly c L-Prolinylglycine + h2o c H2O H2O → pro L c L-Proline + gly c Glycine  (cytosol)
   Genes: NP_216729

700. pg160 c+glyceryl prolpp c→2agpg160 c+diglyceride prolpp c (PROLPPOATPG160__cytop)
   glyceryl prolpp c Glyceryl Braun prolipoprotein + pg160 c Phosphatidylglycerol (dihexadecanoyl, n-C16:0) → diglyceride prolpp c Diglyceride Braun prolipoprotein + 2agpg160 c 2-Acyl-sn-glycero-3-phosphoglycerol (n-C16:0)  (cytosol)

701. atp c+a gal D c→adp c+gal1p c+h c (GALK2__cytop)
   a gal D c Alpha D galactose + atp c ATP C10H12N5O13P3 → adp c ADP C10H12N5O10P2 + h c H+ + gal1p c Alpha-D-Galactose 1-phosphate  (cytosol)
   Genes: NP_215134

702. gtp c+3.0h2o c→for c+2.0h c+ppi c+25dhpp c (GTPCII__cytop)
   3 h2o c H2O H2O + gtp c GTP C10H12N5O14P3 → for c Formate + 2 h c H+ + ppi c Diphosphate + 25dhpp c 2 5 Diamino 6 hydroxy 4 5 phosphoribosylamino pyrimidine C9H14N5O8P  (cytosol)
   Genes: YP_177851 or NP_215931

703. dhor S c+q8 c→orot c+q8h2 c (DHORD2__cytop)
   dhor S c (S)-Dihydroorotate + q8 c Ubiquinone-8 → q8h2 c Ubiquinol-8 + orot c Orotate C5H3N2O4  (cytosol)
   Genes: NP_216655

704. g3pg c+h2o c→glyc c+glyc3p c+h c (GPDDA4__cytop), EC 3.1.4.46
   h2o c H2O H2O + g3pg c Glycerophosphoglycerol → h c H+ + glyc c Glycerol + glyc3p c Glycerol 3-phosphate  (cytosol)
   Genes: NP_214831

705. ckdo c+phphhlipa c→cmp c+h c+icolipa c (MOAT3C_2__cytop)
   phphhlipa c Phospho-heptosyl-phospho-heptosyl-heptosyl-kdo2-lipidA + ckdo c CMP-3-deoxy-D-manno-octulosonate → icolipa c Inner core oligosaccharide lipid A (E coli) + h c H+ + cmp c CMP C9H12N3O8P  (cytosol)

706. h2o c+mi1p D c→inost c+pi c (MI1PP__cytop), EC 3.1.3.25
   h2o c H2O H2O + mi1p D c 1D-myo-Inositol 1-phosphate → pi c Phosphate + inost c Myo-Inositol  (cytosol)
   Genes: NP_216120

707. h2o c+occoa c→coa c+h c+octa c (FACOAE80__cytop)
   occoa c Octanoyl-CoA (n-C8:0CoA) + h2o c H2O H2O → octa c Octanoate (n-C8:0) + h c H+ + coa c Coenzyme A  (cytosol)
   Genes: NP_216134 or NP_217121

708. atp c+f1p c→adp c+fdp c+h c (FRUK__cytop), EC 2.7.1.56
   f1p c D-Fructose 1-phosphate + atp c ATP C10H12N5O13P3 → adp c ADP C10H12N5O10P2 + h c H+ + fdp c D-Fructose 1,6-bisphosphate  (cytosol)
   Genes: NP_216545

709. ddcacoa c+h2o c→coa c+ddca c+h c (FACOAE120__cytop), EC 3.1.2.2
   ddcacoa c Dodecanoyl-CoA (n-C12:0CoA) + h2o c H2O H2O → h c H+ + ddca c Dodecanoate (n-C12:0) + coa c Coenzyme A  (cytosol)
   Genes: NP_216134 or NP_217121

710. LalaDgluMdapDala p+h2o p→LalaDgluMdap p+ala D p (4PCPpp__cytop)
   LalaDgluMdapDala p L-alanine-D-glutamate-meso-2,6-diaminoheptanedioate-D-alanine + h2o p H2O H2O → ala D p D-Alanine + LalaDgluMdap p L-alanine-D-glutamate-meso-2,6-diaminoheptanedioate  (periplasm)

711. 2thdeacp c⇌2chdeacp c (FABM1__cytop)
   2thdeacp c Trans Hexadec 2 enoyl acyl carrier protein ⇌ 2chdeacp c Cis Hexadec 2 enoyl acyl carrier protein  (cytosol)

712. odecoa c→od2coa c (CTECOAI8_copy2__cytop), EC 5.3.3.8
   odecoa c Octadecenoyl-CoA (n-C18:1CoA) → od2coa c Trans-Octadec-2-enoyl-CoA  (cytosol)
   Genes: NP_215375

713. d5kgp c→dhap c+msa c (D5KGPA__cytop), EC 4.1.2.29
   d5kgp c 2-Deoxy-5-keto-D-gluconic acid 6-phosphate → dhap c Dihydroxyacetone phosphate + msa c Malonate semialdehyde  (cytosol)

714. clpn181 p+h2o p→h p+pa181 p+pg181 p (CLPNH181pp__cytop)
   clpn181 p Cardiolipin (tetraoctadec-11-enoyl, n-C18:1) + h2o p H2O H2O → pg181 p Phosphatidylglycerol (dioctadec-11-enoyl, n-C18:1) + pa181 p 1,2-dioctadec-11-enoyl-sn-glycerol 3-phosphate + h p H+  (periplasm)

715. h2o c+malt c→2.0glc D c (MALT__cytop), EC 3.2.1.20
   h2o c H2O H2O + malt c Maltose C12H22O11 → 2 glc D c D-Glucose  (cytosol)
   Genes: NP_214640

716. g3pc c+h2o c→chol c+glyc3p c+h c (GPDDA1__cytop), EC 3.1.4.46, 3.1.4.2
   g3pc c Sn-Glycero-3-phosphocholine + h2o c H2O H2O → h c H+ + glyc3p c Glycerol 3-phosphate + chol c Choline C5H14NO  (cytosol)
   Genes: NP_214831

717. gdpmann c→gdpddman c+h2o c (GMAND__cytop), EC 4.2.1.47
   gdpmann c GDP-D-mannose → gdpddman c GDP-4-dehydro-6-deoxy-D-mannose + h2o c H2O H2O  (cytosol)
   Genes: NP_215015 or NP_214626 or NP_216027

718. gdpddman c→gdpofuc c (GDMANE__cytop)
   gdpddman c GDP-4-dehydro-6-deoxy-D-mannose → gdpofuc c GDP-4-oxo-L-fucose  (cytosol)
   Genes: NP_216028

719. glcur1p p+h2o p→glcur p+pi p (GUR1PPpp__cytop)
   glcur1p p D-Glucuronate 1-phosphate + h2o p H2O H2O → glcur p D-Glucuronate + pi p Phosphate  (periplasm)

720. 4ahmmp c+atp c→4ampm c+adp c+h c (HMPK1__cytop), EC 2.7.1.49
   4ahmmp c 4-Amino-5-hydroxymethyl-2-methylpyrimidine + atp c ATP C10H12N5O13P3 → adp c ADP C10H12N5O10P2 + h c H+ + 4ampm c 4-Amino-2-methyl-5-phosphomethylpyrimidine  (cytosol)
   Genes: NP_214936

721. murein5p5p5p p→2.0ala D p+murein5px4px4p p (MCTP2App__cytop)
   murein5p5p5p p Three linked disacharide pentapeptide murein units (uncrosslinked, middle of chain) → 2 ala D p D-Alanine + murein5px4px4p p Three disacharide linked murein units (pentapeptide crosslinked tetrapeptide (A2pm->D-ala) tetrapeptide corsslinked tetrapeptide (A2pm->D-ala)) (middle of chain)  (periplasm)
   Genes: NP_216679

722. atp c+xylu D c→adp c+h c+xu5p D c (XYLK__cytop), EC 2.7.1.17
   xylu D c D-Xylulose + atp c ATP C10H12N5O13P3 → adp c ADP C10H12N5O10P2 + h c H+ + xu5p D c D-Xylulose 5-phosphate  (cytosol)
   Genes: NP_218213 or NP_215243

723. acgam1p p+h2o p→acgam p+pi p (ACGAM1PPpp__cytop), EC 3.1.3.10
   h2o p H2O H2O + acgam1p p N-Acetyl-D-glucosamine 1-phosphate → acgam p N-Acetyl-D-glucosamine + pi p Phosphate  (periplasm)

724. acgal1p p+h2o p→acgal p+pi p (ACGAL1PPpp__cytop), EC 3.1.3.10
   h2o p H2O H2O + acgal1p p N-Acetyl-D-galactosamine 1-phosphate → acgal p N-Acetyl-D-galactosamine + pi p Phosphate  (periplasm)

725. cgly c+h2o c→cys L c+gly c (AMPTASECG__cytop), EC 3.4.13.18, 3.4.11.2, 3.4.11.1, 3.4.11.23
   cgly c Cys Gly C5H10N2O3S + h2o c H2O H2O → gly c Glycine + cys L c L-Cysteine  (cytosol)
   Genes: NP_216729

726. clpn141 p+h2o p→h p+pa141 p+pg141 p (CLPNH141pp__cytop)
   h2o p H2O H2O + clpn141 p Cardiolipin (tetratetradec-7-enoyl, n-C14:1) → pa141 p 1,2-ditetradec-7-enoyl-sn-glycerol 3-phosphate + h p H+ + pg141 p Phosphatidylglycerol (ditetradec-7-enoyl, n-C14:1)  (periplasm)

727. 3c2hmp c⇌2ippm c+h2o c (IPPMIa__cytop), EC 4.2.1.33
   3c2hmp c 3-Carboxy-2-hydroxy-4-methylpentanoate ⇌ 2ippm c 2-Isopropylmaleate + h2o c H2O H2O  (cytosol)
   Genes: NP_217504 and NP_217503

728. 2ippm c+h2o c⇌3c3hmp c (IPPMIb__cytop), EC 4.2.1.33
   2ippm c 2-Isopropylmaleate + h2o c H2O H2O ⇌ 3c3hmp c 3-Carboxy-3-hydroxy-4-methylpentanoate  (cytosol)
   Genes: NP_217504 and NP_217503

729. 23dhacoa c+h2o c→3hadpcoa c (DHACOAH__cytop), EC 4.2.1.17
   23dhacoa c 2,3-dehydroadipyl-CoA + h2o c H2O H2O → 3hadpcoa c (3S)-3-Hydroxyadipyl-CoA  (cytosol)
   Genes: NP_215375

730. h2o p+murein5p5p p→alaala p+murein5p3p p (MLDCP2App__cytop), EC 3.4.17.13
   murein5p5p p Two linked disacharide pentapeptide murein units (uncrosslinked, middle of chain) + h2o p H2O H2O → murein5p3p p Two linked disacharide pentapeptide and tripeptide murein units (uncrosslinked, middle of chain) + alaala p D-Alanyl-D-alanine  (periplasm)

731. h2o c+tdecoa c→coa c+h c+ttdcea c (FACOAE141__cytop)
   tdecoa c Tetradecenoyl-CoA (n-C14:1CoA) + h2o c H2O H2O → h c H+ + ttdcea c Tetradecenoate (n-C14:1) + coa c Coenzyme A  (cytosol)
   Genes: NP_216134 or NP_217121

732. 2dda7p c→3dhq c+pi c (DHQS__cytop), EC 4.2.3.4
   2dda7p c 2-Dehydro-3-deoxy-D-arabino-heptonate 7-phosphate → pi c Phosphate + 3dhq c 3-Dehydroquinate  (cytosol)
   Genes: NP_217054

733. h2o c+pdx5p c→pi c+pydxn c (PDXPP__cytop), EC 3.1.3.74
   pdx5p c Pyridoxine 5'-phosphate + h2o c H2O H2O → pi c Phosphate + pydxn c Pyridoxine  (cytosol)
   Genes: NP_218330

734. g3pi c+h2o c→glyc3p c+h c+inost c (GPDDA5__cytop), EC 3.1.4.44
   g3pi c Sn-Glycero-3-phospho-1-inositol + h2o c H2O H2O → h c H+ + glyc3p c Glycerol 3-phosphate + inost c Myo-Inositol  (cytosol)
   Genes: NP_214831

735. fe3dhbzs c→23dhbzs c+fe3 c (FE3DHBZR__cytop)
   fe3dhbzs c Ferric 2,3-dihydroxybenzoylserine → fe3 c Iron (Fe3+) + 23dhbzs c 2,3-dihydroxybenzoylserine  (cytosol)

736. 23dhbzs c+h2o c→23dhb c+ser L c (DHBSH__cytop)
   23dhbzs c 2,3-dihydroxybenzoylserine + h2o c H2O H2O → 23dhb c 2,3-Dihydroxybenzoate + ser L c L-Serine  (cytosol)

737. atp c+ser L c+trnasecys c→amp c+ppi c+sertrna sec c (SERTRS2__cytop), EC 6.1.1.11
   ser L c L-Serine + trnasecys c TRNA(SeCys) + atp c ATP C10H12N5O13P3 → amp c AMP C10H12N5O7P + ppi c Diphosphate + sertrna sec c L-Seryl-tRNA(Sec)  (cytosol)
   Genes: NP_218351

738. ser L c→nh4 c+pyr c (SERD_L__cytop), EC 4.3.1.15, 4.3.1.19, 4.3.1.17
   ser L c L-Serine → pyr c Pyruvate + nh4 c Ammonium  (cytosol)
   Genes: NP_214583

739. atp c+tag1p D c→adp c+h c+tagdp D c (TAG1PK__cytop)
   tag1p D c D-Tagatose-1-phosphate + atp c ATP C10H12N5O13P3 → adp c ADP C10H12N5O10P2 + h c H+ + tagdp D c D-Tagatose 1,6-biphosphate  (cytosol)
   Genes: NP_216545

740. h2o c+2hh24dd c⇌24dhhed c (2HH24DDH1_copy2__cytop)
   2hh24dd c 2-Hydroxyhepta-2-4-dienedioate + h2o c H2O H2O ⇌ 24dhhed c 2,4-Dihydroxyhept-2-enedioate  (cytosol)
   Genes: NP_218053

741. h2o c+hxcoa c→coa c+h c+hxa c (FACOAE60__cytop)
   hxcoa c Hexanoyl-CoA (n-C6:0CoA) + h2o c H2O H2O → hxa c Hexanoate (n-C6:0) + h c H+ + coa c Coenzyme A  (cytosol)
   Genes: NP_216134 or NP_217121

742. acgam c+atp c→acgam6p c+adp c+h c (ACGAMK__cytop), EC 2.7.1.59
   acgam c N-Acetyl-D-glucosamine + atp c ATP C10H12N5O13P3 → adp c ADP C10H12N5O10P2 + h c H+ + acgam6p c N-Acetyl-D-glucosamine 6-phosphate  (cytosol)
   Genes: NP_215164

743. clpn161 p+h2o p→h p+pa161 p+pg161 p (CLPNH161pp__cytop)
   h2o p H2O H2O + clpn161 p Cardiolipin (tetrahexadec-9-enoyl, n-C16:1) → pg161 p Phosphatidylglycerol (dihexadec-9-enoyl, n-C16:1) + pa161 p 1,2-dihexadec-9-enoyl-sn-glycerol 3-phosphate + h p H+  (periplasm)

744. h2o c+2ohed c→24dhhed c (OHEDH__cytop)
   2ohed c 2-Oxohept-3-ene-1,7-dioate + h2o c H2O H2O → 24dhhed c 2,4-Dihydroxyhept-2-enedioate  (cytosol)
   Genes: NP_218053

745. clpn180 p+h2o p→h p+pa180 p+pg180 p (CLPNH180pp__cytop)
   clpn180 p Cardiolipin (tetraoctadecanoyl, n-C18:0) + h2o p H2O H2O → pa180 p 1,2-dioctadecanoyl-sn-glycerol 3-phosphate + h p H+ + pg180 p Phosphatidylglycerol (dioctadecanoyl, n-C18:0)  (periplasm)

746. 3dhguln c+atp c→3dhgulnp c+adp c+h c (3KGK__cytop), EC 2.7.1.53
   3dhguln c 3-Dehydro-L-gulonate + atp c ATP C10H12N5O13P3 → adp c ADP C10H12N5O10P2 + h c H+ + 3dhgulnp c 3-keto-L-gulonate-6-phosphate  (cytosol)
   Genes: NP_218213

747. 2tocdacp c⇌2cocdacp c (FABM2__cytop)
   2tocdacp c Trans Octadec 2 enoyl acyl carrier protein ⇌ 2cocdacp c Cis Octadec 2 enoyl acyl carrier protein  (cytosol)

748. h2o p+udcpdp p→h p+pi p+udcpp p (UDCPDPpp__cytop)
   udcpdp p Undecaprenyl diphosphate + h2o p H2O H2O → h p H+ + udcpp p Undecaprenyl phosphate + pi p Phosphate  (periplasm)
   Genes: NP_216652

749. gtp c+h2o c→ahdt c+for c+h c (GTPCI__cytop), EC 3.5.4.16
   h2o c H2O H2O + gtp c GTP C10H12N5O14P3 → for c Formate + h c H+ + ahdt c 2-Amino-4-hydroxy-6-(erythro-1,2,3-trihydroxypropyl)dihydropteridine triphosphate  (cytosol)
   Genes: NP_218126

750. ahdt c+2.0h2o c→dhnpt c+h c+pi c+ppi c (unkFol__cytop)
   ahdt c 2-Amino-4-hydroxy-6-(erythro-1,2,3-trihydroxypropyl)dihydropteridine triphosphate + 2 h2o c H2O H2O → pi c Phosphate + h c H+ + dhnpt c Dihydroneopterin + ppi c Diphosphate  (cytosol)

751. ahdt c+h2o c→dhpmp c+h c+ppi c (DNTPPA__cytop), EC 3.6.1.67
   ahdt c 2-Amino-4-hydroxy-6-(erythro-1,2,3-trihydroxypropyl)dihydropteridine triphosphate + h2o c H2O H2O → h c H+ + ppi c Diphosphate + dhpmp c Dihydroneopterin monophosphate  (cytosol)
   Genes: NP_215676

752. dhpmp c+h2o c→dhnpt c+pi c (DNMPPA__cytop)
   h2o c H2O H2O + dhpmp c Dihydroneopterin monophosphate → pi c Phosphate + dhnpt c Dihydroneopterin  (cytosol)

753. atp c+h2o c→adp c+h c+pi c (ATPM__cytop), EC 3.6.3.50, 3.6.3.51, 3.6.3.53, 3.6.3.54, 3.6.3.52, 3.6.1.15, 3.6.3.9, 3.6.3.8, 3.6.3.6, 3.6.3.7, 3.6.3.1, 3.6.3.5, 3.6.3.3, 3.6.3.4, 3.6.3.2, 3.6.3.10, 3.6.3.11, 3.6.3.12, 3.6.3.14, 3.6.3.15, 3.6.3.16, 3.6.3.17, 3.6.3.18, 3.6.3.19, 3.6.4.8, 3.6.4.7, 3.6.4.6, 3.6.4.5, 3.6.4.9, 3.6.3.20, 3.6.4.4, 3.6.3.21, 3.6.4.3, 3.6.3.22, 3.6.4.2, 3.6.4.1, 3.6.3.23, 3.6.3.24, 3.6.3.25, 3.6.3.26, 3.6.3.27, 3.6.3.28, 3.6.3.29, 3.6.3.31, 3.6.3.30, 3.6.3.32, 3.6.3.34, 3.6.3.33, 3.6.3.35, 3.6.3.36, 3.6.3.37, 3.6.3.38, 3.6.3.39, 3.6.1.8, 3.6.1.3, 3.6.3.40, 3.6.3.41, 3.6.4.10, 3.6.3.42, 3.6.3.43, 3.6.4.11, 3.6.1.5, 3.6.3.44, 3.6.4.12, 3.6.4.13, 3.6.3.46, 3.6.3.47, 3.6.3.48, 3.6.3.49
   atp c ATP C10H12N5O13P3 + h2o c H2O H2O → pi c Phosphate + adp c ADP C10H12N5O10P2 + h c H+  (cytosol)

754. adp c+iv p c→atp c+3mba c (ACKLEU__cytop)
   adp c ADP C10H12N5O10P2 + iv p c Isovaleryl phosphate → 3mba c 3 methylbutanoic acid + atp c ATP C10H12N5O13P3  (cytosol)
   Genes: NP_214923

755. atp c+gdp c⇌adp c+gtp c (NDPK1__cytop), EC 2.7.4.6
   gdp c GDP C10H12N5O11P2 + atp c ATP C10H12N5O13P3 ⇌ adp c ADP C10H12N5O10P2 + gtp c GTP C10H12N5O14P3  (cytosol)
   Genes: NP_216961 or NP_216133

756. atp c+drib c→2dr5p c+adp c+h c (DRBK__cytop), EC 2.7.1.15
   drib c Deoxyribose C5H10O4 + atp c ATP C10H12N5O13P3 → adp c ADP C10H12N5O10P2 + h c H+ + 2dr5p c 2-Deoxy-D-ribose 5-phosphate  (cytosol)
   Genes: NP_216952

757. 2dr5p c→acald c+g3p c (DRPA__cytop), EC 4.1.2.4
   2dr5p c 2-Deoxy-D-ribose 5-phosphate → acald c Acetaldehyde + g3p c Glyceraldehyde 3-phosphate  (cytosol)
   Genes: NP_214992

758. h2o c+tdcoa c→coa c+h c+ttdca c (FACOAE140__cytop), EC 3.1.2.2
   tdcoa c Tetradecanoyl-CoA (n-C14:0CoA) + h2o c H2O H2O → h c H+ + ttdca c Tetradecanoate (n-C14:0) + coa c Coenzyme A  (cytosol)
   Genes: NP_216134 or NP_217121

759. g3pe c+h2o c→etha c+glyc3p c+h c (GPDDA2__cytop), EC 3.1.4.46, 3.1.4.2
   g3pe c Sn-Glycero-3-phosphoethanolamine + h2o c H2O H2O → h c H+ + glyc3p c Glycerol 3-phosphate + etha c Ethanolamine  (cytosol)
   Genes: NP_214831

760. gdp c+grxrd c→dgdp c+grxox c+h2o c (RNDR2b__cytop)
   gdp c GDP C10H12N5O11P2 + grxrd c Glutaredoxin (reduced) → dgdp c DGDP C10H12N5O10P2 + grxox c Glutaredoxin (oxidized) + h2o c H2O H2O  (cytosol)

761. glyc2p c+h2o c→glyc c+pi c (G2PP__cytop), EC 3.1.3.19
   glyc2p c Glycerol 2-phosphate + h2o c H2O H2O → pi c Phosphate + glyc c Glycerol  (cytosol)
   Genes: NP_216120

762. anhgm4p p+h2o p→ala D p+anhgm3p p (AGM4PCPpp__cytop)
   h2o p H2O H2O + anhgm4p p N-Acetyl-D-glucosamine(anhydrous)N-Acetylmuramyl-tetrapeptide → ala D p D-Alanine + anhgm3p p N-Acetyl-D-glucosamine(anhydrous)N-Acetylmuramyl-tripeptide  (periplasm)

763. aact c+h2o c+o2 c→h2o2 c+mthgxl c+nh4 c (AACTOOR__cytop), EC 1.4.3.4, 1.4.3.6, 1.4.3.21
   aact c Aminoacetone + h2o c H2O H2O + o2 c O2 O2 → mthgxl c Methylglyoxal + h2o2 c Hydrogen peroxide + nh4 c Ammonium  (cytosol)

764. h2o c+mthgxl c→h c+lac D c (GLYOX3__cytop), EC 4.2.1.130
   mthgxl c Methylglyoxal + h2o c H2O H2O → h c H+ + lac D c D-Lactate  (cytosol)

765. athr L c→acald c+gly c (THRA2__cytop)
   athr L c L-Allo-threonine → acald c Acetaldehyde + gly c Glycine  (cytosol)
   Genes: YP_177787 or NP_214584

766. thr L c→2obut c+nh4 c (THRD_L__cytop), EC 4.3.1.19
   thr L c L-Threonine → 2obut c 2-Oxobutanoate + nh4 c Ammonium  (cytosol)
   Genes: NP_216075 or NP_214632 or NP_216336 or NP_215368 or YP_177917 or NP_217987 or NP_217518

767. atp c+dxyl c→adp c+dxyl5p c+h c (DXYLK__cytop)
   atp c ATP C10H12N5O13P3 + dxyl c 1-deoxy-D-xylulose → adp c ADP C10H12N5O10P2 + h c H+ + dxyl5p c 1-deoxy-D-xylulose 5-phosphate  (cytosol)
   Genes: NP_218213 or NP_215243

768. 14.0clpn140 p+76.0clpn160 p+4.0clpn161 p+2.0clpn180 p+3.0clpn181 p⇌2.0clpn2 ST p (clpn2_ST__cytop)
   3 clpn181 p Cardiolipin (tetraoctadec-11-enoyl, n-C18:1) + 76 clpn160 p Cardiolipin (tetrahexadecanoyl, n-C16:0) + 2 clpn180 p Cardiolipin (tetraoctadecanoyl, n-C18:0) + 14 clpn140 p Cardiolipin (tetratetradecanoyl, n-C14:0) + 4 clpn161 p Cardiolipin (tetrahexadec-9-enoyl, n-C16:1) ⇌ 2 clpn2_ST_p_Membrane cardiolipin mixture  (periplasm)

769. h2o c+suc6p c→pi c+sucr c (SPP__cytop), EC 3.1.3.24
   suc6p c Sucrose 6-phosphate + h2o c H2O H2O → pi c Phosphate + sucr_c_Sucrose C12H22O11  (cytosol)

770. h2o c+sucr c→fru c+glc D c (SUCR__cytop), EC 3.2.1.26, 3.2.1.20, 2.4.1.4, 2.4.1.9, 3.2.1.10, 3.2.1.48, 2.4.1.10
   sucr_c_Sucrose C12H22O11 + h2o c H2O H2O → fru c D-Fructose + glc D c D-Glucose  (cytosol)
   Genes: NP_214640

771. h2o p+murein5px3p p→murein5p3p p (MLDEP2pp__cytop)
   murein5px3p p Two disacharide linked murein units, pentapeptide corsslinked tripeptide (A2pm->A2pm) (middle of chain) + h2o p H2O H2O → murein5p3p p Two linked disacharide pentapeptide and tripeptide murein units (uncrosslinked, middle of chain)  (periplasm)

772. h2o c+xtsn c→rib D c+xan c (XTSNH__cytop), EC 3.2.2.1
   xtsn c Xanthosine + h2o c H2O H2O → rib D c D-Ribose + xan c Xanthine  (cytosol)
   Genes: NP_217910

773. h2o c+tre6p c→g6p c+glc D c (TRE6PH__cytop), EC 3.2.1.122, 3.2.1.93
   tre6p c Alpha,alpha'-Trehalose 6-phosphate + h2o c H2O H2O → glc D c D-Glucose + g6p c D-Glucose 6-phosphate  (cytosol)
   Genes: NP_216987 or NP_214640

774. camp c+h2o c→amp c+h c (PDE1__cytop), EC 3.1.4.53, 3.1.4.17
   h2o c H2O H2O + camp c CAMP C10H11N5O6P → amp c AMP C10H12N5O7P + h c H+  (cytosol)

775. pe160 c+glyceryl prolpp c→2agpe160 c+diglyceride prolpp c (PROLPPOATPE160__cytop)
   pe160 c Phosphatidylethanolamine (dihexadecanoyl, n-C16:0) + glyceryl prolpp c Glyceryl Braun prolipoprotein → diglyceride prolpp c Diglyceride Braun prolipoprotein + 2agpe160 c 2-Acyl-sn-glycero-3-phosphoethanolamine (n-C16:0)  (cytosol)

776. h2o c+0.01pa LLA c→pi c+0.0112dgr LLA c (PAP_LLA__cytop)
   0.01 pa LLA c Phosphatidic acid Lactis specific + h2o c H2O H2O → pi c Phosphate + 0.01 12dgr LLA c 1 2 diacylglycerol lactis specific  (cytosol)

777. h2o c+odecoa c→coa c+h c+ocdcea c (FACOAE181__cytop)
   h2o c H2O H2O + odecoa c Octadecenoyl-CoA (n-C18:1CoA) → h c H+ + ocdcea c Octadecenoate (n-C18:1) + coa c Coenzyme A  (cytosol)
   Genes: NP_216134 or NP_217121

778. acser c+tsul c→ac c+scys L c (SLCYSS__cytop), EC 2.5.1.47
   acser c O-Acetyl-L-serine + tsul c Thiosulfate → ac c Acetate + scys L c S-Sulfo-L-cysteine  (cytosol)
   Genes: YP_177868 or NP_218201 or NP_215852

779. tdecoa c→td2coa c (CTECOAI6_copy2__cytop), EC 5.3.3.8
   tdecoa c Tetradecenoyl-CoA (n-C14:1CoA) → td2coa c Trans-Tetradec-2-enoyl-CoA  (cytosol)
   Genes: NP_215375

780. murein5p5p p⇌2.0peptido ST p (peptido_ST__cytop)
   murein5p5p p Two linked disacharide pentapeptide murein units (uncrosslinked, middle of chain) ⇌ 2 peptido_ST_p_Membrane murein mixture  (periplasm)

781. 14.012dgr140 p+76.012dgr160 p+4.012dgr161 p+2.012dgr180 p+3.012dgr181 p⇌2.012dgr2 ST p (12dgr2_ST__cytop)
   76 12dgr160 p 1,2-Diacyl-sn-glycerol (dihexadecanoyl, n-C16:0) + 3 12dgr181 p 1,2-Diacyl-sn-glycerol (dioctadec-11-enoyl, n-C18:1) + 14 12dgr140 p 1,2-Diacyl-sn-glycerol (ditetradecanoyl, n-C14:0) + 4 12dgr161 p 1,2-Diacyl-sn-glycerol (dihexadec-9-enoyl, n-C16:1) + 2 12dgr180 p 1,2-Diacyl-sn-glycerol (dioctadecanoyl, n-C18:0) ⇌ 2 12dgr2_ST_p_Membrane 1,2-diacylglycerol mixture  (periplasm)

782. LptA p+enlipidA p→enlipidA LptA p (ENLIPIDAt1ex__cytop)
   LptA_p_Periplasmic lipid A binding protein + enlipidA p 1' Phosphoethanolamin lipidIVa C70H132N3O26P3 → enlipidA LptA p 1' Phosphoethanolamin lipidIVa C70H132N3O26P3  (periplasm)

783. hdcoa c→hdd2coa c (CTECOAI7_copy2__cytop), EC 5.3.3.8
   hdcoa c Hexadecenoyl-CoA (n-C16:1CoA) → hdd2coa c Trans-Hexadec-2-enoyl-CoA  (cytosol)
   Genes: NP_215375

784. 23dhmb c→3mob c+h2o c (DHAD1__cytop), EC 4.2.1.9
   23dhmb c (R)-2,3-Dihydroxy-3-methylbutanoate → 3mob c 3-Methyl-2-oxobutanoate + h2o c H2O H2O  (cytosol)
   Genes: NP_214703

785. clpn120 p+h2o p→h p+pa120 p+pg120 p (CLPNH120pp__cytop)
   h2o p H2O H2O + clpn120 p Cardiolipin (tetradodecanoyl, n-C12:0) → pa120 p 1,2-didodecanoyl-sn-glycerol 3-phosphate + h p H+ + pg120 p Phosphatidylglycerol (didodecanoyl, n-C12:0)  (periplasm)

786. atp c+app c→adp c+applp c (APPK__cytop)
   app c R-1-Amino-2-propanol + atp c ATP C10H12N5O13P3 → adp c ADP C10H12N5O10P2 + applp c D-1-Aminopropan-2-ol O-phosphate  (cytosol)

787. atp c+tag6p D c→adp c+h c+tagdp D c (PFK_2__cytop), EC 2.7.1.11, 2.7.1.144, 2.7.1.56
   atp c ATP C10H12N5O13P3 + tag6p D c D-Tagatose 6-phosphate → adp c ADP C10H12N5O10P2 + h c H+ + tagdp D c D-Tagatose 1,6-biphosphate  (cytosol)
   Genes: NP_217526 or NP_216545

788. atp c+hom L c→adp c+h c+phom c (HSK__cytop), EC 2.7.1.39
   hom L c L-Homoserine + atp c ATP C10H12N5O13P3 → adp c ADP C10H12N5O10P2 + h c H+ + phom c O-Phospho-L-homoserine  (cytosol)
   Genes: NP_215527 or NP_215812

789. 2ttdeacp c⇌2ctdeacp c (FABM__cytop)
   2ttdeacp c Trans Tetradec 2 enoyl acyl carrier protein ⇌ 2ctdeacp c Cis Tetradec 2 enoyl acyl carrier protein  (cytosol)

790. atp c+udcp c→adp c+h c+udcpp c (UDCPKr__cytop)
   udcp c Undecaprenol + atp c ATP C10H12N5O13P3 → adp c ADP C10H12N5O10P2 + h c H+ + udcpp c Undecaprenyl phosphate  (cytosol)
   Genes: NP_216652

791. udcpp c+udpLa4n c→uLa4n c+udp c (UPLA4NT__cytop)
   udcpp c Undecaprenyl phosphate + udpLa4n c Uridine 5''-diphospho-{beta}-4-deoxy-4-amino-L-arabinose → udp c UDP C9H11N2O12P2 + uLa4n c Undecaprenyl phosphate-4-amino-4-deoxy-L-arabinose  (cytosol)
   Genes: NP_216016

792. udcpp c+udpLa4fn c→uLa4fn c+udp c (UPLA4FNT__cytop)
   udcpp c Undecaprenyl phosphate + udpLa4fn c Uridine 5''-diphospho-{beta}-4-deoxy-4-formamido-L-arabinose → uLa4fn c Undecaprenyl phosphate-4-amino-4-formyl-L-arabinose + udp c UDP C9H11N2O12P2  (cytosol)
   Genes: NP_216016

793. h2o c+uLa4fn c→for c+uLa4n c (UPLA4FNF__cytop)
   uLa4fn c Undecaprenyl phosphate-4-amino-4-formyl-L-arabinose + h2o c H2O H2O → for c Formate + uLa4n c Undecaprenyl phosphate-4-amino-4-deoxy-L-arabinose  (cytosol)

794. udcpp c+ugmda c→uagmda c+ump c (PAPPT3__cytop), EC 2.7.8.13
   udcpp c Undecaprenyl phosphate + ugmda c UDP-N-acetylmuramoyl-L-alanyl-D-glutamyl-meso-2,6-diaminopimeloyl-D-alanyl-D-alanine → uagmda c Undecaprenyl-diphospho-N-acetylmuramoyl-L-alanyl-D-glutamyl-meso-2,6-diaminopimeloyl-D-alanyl-D-alanine + ump c UMP C9H11N2O9P  (cytosol)
   Genes: NP_216672

795. 14.0pe140 p+76.0pe160 p+4.0pe161 p+2.0pe180 p+3.0pe181 p⇌2.0pe2 ST p (pe2_ST__cytop)
   2 pe180 p Phosphatidylethanolamine (dioctadecanoyl, n-C18:0) + 14 pe140 p Phosphatidylethanolamine (ditetradecanoyl, n-C14:0) + 76 pe160 p Phosphatidylethanolamine (dihexadecanoyl, n-C16:0) + 3 pe181 p Phosphatidylethanolamine (dioctadec-11-enoyl, n-C18:1) + 4 pe161 p Phosphatidylethanolamine (dihexadec-9enoyl, n-C16:1) ⇌ 2 pe2_ST_p_Membrane phosphatidylethanolamine mixture  (periplasm)

796. 5mta c+h2o c→5mtr c+ade c (MTAN__cytop), EC 3.2.2.16, 3.2.2.9
   h2o c H2O H2O + 5mta c 5-Methylthioadenosine → ade c Adenine + 5mtr c 5-Methylthio-D-ribose  (cytosol)
   Genes: NP_214605

797. 5mtr c+atp c→adp c+h c+5mdr1p c (MTRK__cytop), EC 2.7.1.100
   5mtr c 5-Methylthio-D-ribose + atp c ATP C10H12N5O13P3 → adp c ADP C10H12N5O10P2 + h c H+ + 5mdr1p c 5-Methylthio-5-deoxy-D-ribose 1-phosphate  (cytosol)

798. 5mdr1p c⇌5mdru1p c (MTRI__cytop), EC 5.3.1.23
   5mdr1p c 5-Methylthio-5-deoxy-D-ribose 1-phosphate ⇌ 5mdru1p c 5-Methylthio-5-deoxy-D-ribulose 1-phosphate  (cytosol)

799. 5mdru1p c→h2o c+dkmpp c (MDRPD__cytop), EC 4.2.1.109
   5mdru1p c 5-Methylthio-5-deoxy-D-ribulose 1-phosphate → dkmpp c 2,3-diketo-5-methylthio-1-phosphopentane + h2o c H2O H2O  (cytosol)

800. h2o c+o2 c+dkmpp c→for c+2.0h c+pi c+2kmb c (DKMPPD__cytop)
   dkmpp c 2,3-diketo-5-methylthio-1-phosphopentane + h2o c H2O H2O + o2 c O2 O2 → pi c Phosphate + for c Formate + 2 h c H+ + 2kmb c 2-keto-4-methylthiobutyrate  (cytosol)

801. gthrd p+h2o p→cgly p+glu L p (GTHRDHpp__cytop), EC 3.4.19.13
   gthrd p Reduced glutathione + h2o p H2O H2O → cgly p Cys Gly C5H10N2O3S + glu L p L-Glutamate  (periplasm)
   Genes: NP_216910 or NP_215287

802. h2o c+2hh24dd c→24dhhed c (2HH24DDH1_copy1__cytop)
   2hh24dd c 2-Hydroxyhepta-2-4-dienedioate + h2o c H2O H2O → 24dhhed c 2,4-Dihydroxyhept-2-enedioate  (cytosol)
   Genes: NP_218053

803. h2o c+hdcoa c→coa c+h c+hdcea c (FACOAE161__cytop)
   h2o c H2O H2O + hdcoa c Hexadecenoyl-CoA (n-C16:1CoA) → h c H+ + hdcea c Hexadecenoate (n-C16:1) + coa c Coenzyme A  (cytosol)
   Genes: NP_216134 or NP_217121

804. 2p4c2me c→2mecdp c+cmp c (MECDPS__cytop), EC 4.6.1.12
   2p4c2me c 2-phospho-4-(cytidine 5'-diphospho)-2-C-methyl-D-erythritol → cmp c CMP C9H12N3O8P + 2mecdp c 2-C-methyl-D-erythritol 2,4-cyclodiphosphate  (cytosol)
   Genes: NP_218098

805. h2o c+lcts c→gal c+glc D c (LACZ__cytop), EC 3.2.1.108, 3.2.1.23
   lcts c Lactose C12H22O11 + h2o c H2O H2O → gal c D-Galactose + glc D c D-Glucose  (cytosol)
   Genes: NP_214700

806. atp c+gal c→adp c+gal1p c+h c (GALKr__cytop), EC 2.7.1.6
   gal c D-Galactose + atp c ATP C10H12N5O13P3 → adp c ADP C10H12N5O10P2 + h c H+ + gal1p c Alpha-D-Galactose 1-phosphate  (cytosol)
   Genes: NP_215134

807. malt c+malttr c→glc D c+maltttr c (AMALT1__cytop), EC 2.4.1.25
   malttr c Maltotriose C18H32O16 + malt c Maltose C12H22O11 → maltttr c Maltotetraose + glc D c D-Glucose  (cytosol)
   Genes: NP_216297

808. malt c+maltttr c→glc D c+maltpt c (AMALT2__cytop), EC 2.4.1.25
   maltttr c Maltotetraose + malt c Maltose C12H22O11 → maltpt c Maltopentaose + glc D c D-Glucose  (cytosol)
   Genes: NP_216297

809. malt c+maltpt c→glc D c+malthx c (AMALT3__cytop), EC 2.4.1.25
   maltpt c Maltopentaose + malt c Maltose C12H22O11 → malthx c Maltohexaose + glc D c D-Glucose  (cytosol)
   Genes: NP_216297

810. malt c+malthx c→glc D c+malthp c (AMALT4__cytop), EC 2.4.1.25
   malthx c Maltohexaose + malt c Maltose C12H22O11 → glc D c D-Glucose + malthp c Maltoheptaose  (cytosol)
   Genes: NP_216297

811. murein5p5p p→ala D p+murein5px4p p (MCTP1App__cytop)
   murein5p5p p Two linked disacharide pentapeptide murein units (uncrosslinked, middle of chain) → ala D p D-Alanine + murein5px4p p Two disacharide linked murein units, pentapeptide crosslinked tetrapeptide (A2pm->D-ala) (middle of chain)  (periplasm)
   Genes: NP_216679

812. h2o p+murein5px4p p→alaala p+murein3px4p p (MLDCP1App__cytop), EC 3.4.17.13
   murein5px4p p Two disacharide linked murein units, pentapeptide crosslinked tetrapeptide (A2pm->D-ala) (middle of chain) + h2o p H2O H2O → alaala p D-Alanyl-D-alanine + murein3px4p p Two disacharide linked murein units, tripeptide crosslinked tetrapeptide (A2pm->D-ala) (middle of chain)  (periplasm)

813. atp c+gtp c→amp c+gdptp c+h c (GTPDPK__cytop), EC 2.7.6.5
   atp c ATP C10H12N5O13P3 + gtp c GTP C10H12N5O14P3 → amp c AMP C10H12N5O7P + gdptp c Guanosine 3'-diphosphate 5'-triphosphate + h c H+  (cytosol)
   Genes: NP_217099

814. gdptp c+h2o c→gtp c+ppi c (GDPTPDP__cytop), EC 3.1.7.2
   gdptp c Guanosine 3'-diphosphate 5'-triphosphate + h2o c H2O H2O → ppi c Diphosphate + gtp c GTP C10H12N5O14P3  (cytosol)
   Genes: NP_217099

815. h2o c+op4en c→4h2opntn c (OP4ENH__cytop), EC 4.2.1.80
   op4en c 2-Oxopent-4-enoate + h2o c H2O H2O → 4h2opntn c 4-Hydroxy-2-oxopentanoate  (cytosol)
   Genes: NP_218053

816. gtp c→35cgmp c+ppi c (GUACYC__cytop), EC 4.6.1.2, 4.6.1.1
   gtp c GTP C10H12N5O14P3 → ppi c Diphosphate + 35cgmp c 3',5'-Cyclic GMP  (cytosol)

817. atp c+glcn D c→6pgc c+adp c+h c (GNKr__cytop), EC 2.7.1.12
   glcn__D_c_D Gluconate C6H11O7 + atp c ATP C10H12N5O13P3 → adp c ADP C10H12N5O10P2 + h c H+ + 6pgc c 6-Phospho-D-gluconate  (cytosol)
   Genes: NP_218213 or NP_215243

818. 6pgc c→2ddg6p c+h2o c (EDD__cytop), EC 4.2.1.12
   6pgc c 6-Phospho-D-gluconate → 2ddg6p c 2-Dehydro-3-deoxy-D-gluconate 6-phosphate + h2o c H2O H2O  (cytosol)
   Genes: NP_214703

819. atp c+xylu L c→adp c+h c+xu5p L c (XYLK2__cytop), EC 2.7.1.53
   xylu L c L-Xylulose + atp c ATP C10H12N5O13P3 → adp c ADP C10H12N5O10P2 + h c H+ + xu5p L c L-Xylulose 5-phosphate  (cytosol)
   Genes: NP_218213

820. g3ps c+h2o c→glyc3p c+h c+ser L c (GPDDA3__cytop), EC 3.1.4.46
   g3ps c Glycerophosphoserine + h2o c H2O H2O → h c H+ + glyc3p c Glycerol 3-phosphate + ser L c L-Serine  (cytosol)
   Genes: NP_214831

821. atp c+gdp c→amp c+h c+ppgpp c (GDPDPK__cytop), EC 2.7.6.5
   gdp c GDP C10H12N5O11P2 + atp c ATP C10H12N5O13P3 → amp c AMP C10H12N5O7P + ppgpp c Guanosine 3',5'-bis(diphosphate) + h c H+  (cytosol)
   Genes: NP_217099

822. h2o c+ppgpp c→gdp c+ppi c (PPGPPDP__cytop), EC 3.1.7.2
   ppgpp c Guanosine 3',5'-bis(diphosphate) + h2o c H2O H2O → gdp c GDP C10H12N5O11P2 + ppi c Diphosphate  (cytosol)
   Genes: NP_217099

823. h2o c+2hh24dd c→4h2kpi c (2HH24DDH__cytop)
   2hh24dd c 2-Hydroxyhepta-2-4-dienedioate + h2o c H2O H2O → 4h2kpi c 4-Hydroxy-2-ketopimelate  (cytosol)
   Genes: NP_218053

824. adp c+2mb p c→atp c+2mba c (ACKILE__cytop)
   adp c ADP C10H12N5O10P2 + 2mb p c 2 methylbutanoyl p → 2mba c 2 methyl butanoic acid + atp c ATP C10H12N5O13P3  (cytosol)
   Genes: NP_214923

825. 4hthr c+atp c→adp c+h c+phthr c (4HTHRK__cytop)
   4hthr c 4-Hydroxy-L-threonine + atp c ATP C10H12N5O13P3 → adp c ADP C10H12N5O10P2 + h c H+ + phthr c O-Phospho-4-hydroxy-L-threonine  (cytosol)
   Genes: NP_215527

826. adn c+h2o c→ade c+rib D c (ADNUC__cytop), EC 3.2.2.1, 3.2.2.7, 3.2.2.8
   adn c Adenosine + h2o c H2O H2O → ade c Adenine + rib D c D-Ribose  (cytosol)
   Genes: NP_217910

827. h2o c+stcoa c→coa c+h c+ocdca c (FACOAE180__cytop), EC 3.1.2.2
   stcoa c Stearoyl-CoA (n-C18:0CoA) + h2o c H2O H2O → h c H+ + ocdca c Octadecanoate (n-C18:0) + coa c Coenzyme A  (cytosol)
   Genes: NP_216134 or NP_217121

828. h2o p+murein5px3p p→alaala p+murein3px3p p (MLDCP3App__cytop), EC 3.4.17.13
   murein5px3p p Two disacharide linked murein units, pentapeptide corsslinked tripeptide (A2pm->A2pm) (middle of chain) + h2o p H2O H2O → alaala p D-Alanyl-D-alanine + murein3px3p p Two disacharide linked murein units, tripeptide crosslinked tripeptide (A2pm->A2pm) (middle of chain)  (periplasm)

829. h2o p+murein3px3p p→murein3p3p p (MLDEP1pp__cytop)
   murein3px3p p Two disacharide linked murein units, tripeptide crosslinked tripeptide (A2pm->A2pm) (middle of chain) + h2o p H2O H2O → murein3p3p p Two linked disacharide tripeptide murein units (uncrosslinked, middle of chain)  (periplasm)

830. clpn160 p+h2o p→h p+pa160 p+pg160 p (CLPNH160pp__cytop)
   clpn160 p Cardiolipin (tetrahexadecanoyl, n-C16:0) + h2o p H2O H2O → pg160 p Phosphatidylglycerol (dihexadecanoyl, n-C16:0) + h p H+ + pa160 p 1,2-dihexadecanoyl-sn-glycerol 3-phosphate  (periplasm)

831. atp c+rnam c→adp c+h c+nmn c (RNMK__cytop), EC 2.7.1.22
   atp c ATP C10H12N5O13P3 + rnam c N Ribosylnicotinamide C11H15N2O5 → nmn c NMN C11H14N2O8P + adp c ADP C10H12N5O10P2 + h c H+  (cytosol)
   Genes: NP_214726

832. gua c+prpp c→gmp c+ppi c (GUAPRT__cytop), EC 2.4.2.7, 2.4.2.8, 2.4.2.22
   gua c Guanine + prpp c 5-Phospho-alpha-D-ribose 1-diphosphate → gmp c GMP C10H12N5O8P + ppi c Diphosphate  (cytosol)
   Genes: NP_218141

833. atp c+gtp c+h2o c+so4 c→aps c+gdp c+pi c+ppi c (SADT2__cytop), EC 2.7.7.4
   so4 c Sulfate + atp c ATP C10H12N5O13P3 + h2o c H2O H2O + gtp c GTP C10H12N5O14P3 → pi c Phosphate + gdp c GDP C10H12N5O11P2 + aps c Adenosine 5'-phosphosulfate + ppi c Diphosphate  (cytosol)

834. atp c+prpp c→ppi c+prbatp c (ATPPRT__cytop), EC 2.4.2.17
   prpp c 5-Phospho-alpha-D-ribose 1-diphosphate + atp c ATP C10H12N5O13P3 → ppi c Diphosphate + prbatp c 1-(5-Phosphoribosyl)-ATP  (cytosol)
   Genes: NP_216637

835. atp c+man c→adp c+h c+man6p c (HEX4__cytop), EC 2.7.1.1, 2.7.1.7
   man c D-Mannose + atp c ATP C10H12N5O13P3 → adp c ADP C10H12N5O10P2 + h c H+ + man6p c D-Mannose 6-phosphate  (cytosol)

836. h2o c+man6p c→man c+pi c (MN6PP__cytop)
   man6p c D-Mannose 6-phosphate + h2o c H2O H2O → man c D-Mannose + pi c Phosphate  (cytosol)
   Genes: NP_218330

837. glycogen c→bglycogen c (GLBRAN2__cytop), EC 2.4.1.18
   glycogen c Glycogen C6H10O5 → bglycogen c Branching glycogen  (cytosol)
   Genes: NP_215842

838. bglycogen c→glycogen c (GLDBRAN2__cytop), EC 2.4.1.18
   bglycogen c Branching glycogen → glycogen c Glycogen C6H10O5  (cytosol)
   Genes: YP_177821

839. atp c+pnto R c→4ppan c+adp c+h c (PNTK__cytop), EC 2.7.1.33
   pnto R c (R)-Pantothenate + atp c ATP C10H12N5O13P3 → adp c ADP C10H12N5O10P2 + h c H+ + 4ppan c D-4'-Phosphopantothenate  (cytosol)
   Genes: NP_215608

840. 2.0h2o c+o2 c+urate c→alltn c+co2 c+h2o2 c (URIC__cytop), EC 1.7.3.3
   urate c Urate C5H4N4O3 + 2 h2o c H2O H2O + o2 c O2 O2 → h2o2 c Hydrogen peroxide + co2 c CO2 CO2 + alltn c Allantoin  (cytosol)

841. h2o c+0.01pgp LLA c→pi c+0.01pg LLA c (PGPP_LLA__cytop)
   0.01 pgp LLA c Phosphatidylglycerophosphate lactis specific + h2o c H2O H2O → pi c Phosphate + 0.01 pg LLA c Phospatidylglycerol Lactis specific  (cytosol)

842. h2o c+4.0ppbng c→hmbil c+4.0nh4 c (HMBS__cytop), EC 4.3.1.8, 2.5.1.61
   4 ppbng c Porphobilinogen + h2o c H2O H2O → hmbil c Hydroxymethylbilane + 4 nh4 c Ammonium  (cytosol)
   Genes: NP_215024